Galactose metabolism in Lactiplantibacillus plantarum
Subsystem of Lactobacillus plantarum strain Nizo3893 (Tjmoutinho/Lactobacillus), a genome-scale metabolic model of Lactiplantibacillus plantarum. It holds 15 reactions and 21 genes.
The model file names no subsystems; reactions are grouped by the subsystem or pathway that their identifiers have in BiGG, VMH, KEGG or MetaCyc, so a group may be only a fragment of its pathway.

- UDP-glucose ⇌ UDP-galactose in the cytosol. UDPglucose 4-epimerase (EC 5.1.3.2), encoded by 1590_._224_._peg_._143 or 1590_._224_._peg_._2726 or 1590_._224_._peg_._698.
- UDP-galactose ⇌ UDP-D-galacto-1,4-furanose in the cytosol. UDP-D-galactopyranose furanomutase (EC 5.4.99.9), encoded by 1590_._224_._peg_._344.
- UTP + D-Galactose 1-phosphate ⇌ PPi + UDP-galactose in the cytosol. UTP:alpha-D-galactose-1-phosphate uridylyltransferase (EC 2.7.7.10), encoded by 1590_._224_._peg_._1426 or 1590_._224_._peg_._2725.
- NAD + Galactitol 1-phosphate ⇌ NADH + H+ + D-Tagatose 6-phosphate in the cytosol. Galactitol-1-phosphate:NAD oxidoreductase (EC 1.1.1.-, 1.1.1.251), encoded by 1590_._224_._peg_._2177 or 1590_._224_._peg_._2177.
- UTP + D-Tagatose 6-phosphate ⇌ UDP + H+ + D-Tagatose 1,6-biphosphate in the cytosol. UTP:D-Tagatose 6-phosphate 1-phosphotransferase (EC 2.7.1.11), encoded by 1590_._224_._peg_._1660 or 1590_._224_._peg_._983.
- CTP + D-Tagatose 6-phosphate ⇌ H+ + CDP + D-Tagatose 1,6-biphosphate in the cytosol. CTP:D-Tagatose 6-phosphate 1-phosphotransferase (EC 2.7.1.11), encoded by 1590_._224_._peg_._1660 or 1590_._224_._peg_._983.
- ATP + D-Tagatose 6-phosphate ⇌ ADP + H+ + D-Tagatose 1,6-biphosphate in the cytosol. ATP:D-tagatose-6-phosphate 1-phosphotransferase (EC 2.7.1.11, 2.7.1.144, 2.7.1.56), encoded by 1590_._224_._peg_._134 or 1590_._224_._peg_._393 or (1590_._224_._peg_._1660 or 1590_._224_._peg_._983) or 1590_._224_._peg_._2727.
- ITP + D-Tagatose 6-phosphate ⇌ H+ + IDP + D-Tagatose 1,6-biphosphate in the cytosol. ITP:D-Tagatose 6-phosphate 1-phosphotransferase (EC 2.7.1.11), encoded by 1590_._224_._peg_._1660 or 1590_._224_._peg_._983.
- H2O + Stachyose → Galactose + Melitose in the cytosol. a-galactosidase (stachyose) (EC 3.2.1.22), encoded by 1590_._224_._peg_._1993 or 1590_._224_._peg_._3256 or 1590_._224_._peg_._348 or 1590_._224_._peg_._455 or 1590_._224_._peg_._650.
- H2O + Melibiose ⇌ D-Glucose + Galactose in the cytosol. melibiose galactohydrolase (EC 3.2.1.22), encoded by 1590_._224_._peg_._1993 or 1590_._224_._peg_._3256 or 1590_._224_._peg_._348 or 1590_._224_._peg_._455 or 1590_._224_._peg_._650.
- ATP + Galactose ⇌ ADP + H+ + D-Galactose 1-phosphate in the cytosol. ATP:D-galactose 1-phosphotransferase (EC 2.7.1.6), encoded by 1590_._224_._peg_._2727.
- H2O + Melitose → Sucrose + Galactose in the cytosol. Raffinose galactohydrolase (EC 3.2.1.22), encoded by 1590_._224_._peg_._1993 or 1590_._224_._peg_._3256 or 1590_._224_._peg_._348 or 1590_._224_._peg_._455 or 1590_._224_._peg_._650.
- H2O + Sucrose → D-Glucose + D-Fructose in the cytosol. sucrose glucohydrolase (EC 3.2.1.10, 3.2.1.20, 3.2.1.48), encoded by 1590_._224_._peg_._1982 or 1590_._224_._peg_._1997 or 1590_._224_._peg_._2000.
- 2-Dehydro-3-deoxy-D-galactonate 6-phosphate ⇌ Pyruvate + Glyceraldehyde3-phosphate in the cytosol. 2-dehydro-3-deoxy-D-galactonate-6-phosphate D-glyceraldehyde-3-phosphate-lyase (pyruvate-forming) (EC 4.1.2.21, 4.1.2.55), encoded by 1590_._224_._peg_._3388.
- H2O + Manninotriose → Galactose + Melibiose in the cytosol. rxn03838 (EC 3.2.1.22), encoded by 1590_._224_._peg_._1993 or 1590_._224_._peg_._3256 or 1590_._224_._peg_._348 or 1590_._224_._peg_._455 or 1590_._224_._peg_._650.